2025039.0 (lanl/friendlyNets): Thiamine metabolism
Organism: Pseudolactococcus reticulitermitis
6 reactions and 4 genes.
The model file names no subsystems; reactions are grouped by the subsystem or pathway that their identifiers have in BiGG, VMH, KEGG or MetaCyc, so a group may be only a fragment of its pathway.

- Thiamin + ATP -> AMP + TPP + H+ in the cytosol. ATP:thiamine diphosphotransferase (EC 2.7.6.2), encoded by WP_157905775.1.
- H2O + Thiamin -> Toxopyrimidine + 4-Methyl-5--2-hydroxyethyl-thiazole + H+ in the cytosol. Thiamin hydrolase (EC 3.5.99.2), encoded by WP_094784450.1.
- ATP + 4-Methyl-5--2-hydroxyethyl-thiazole -> ADP + H+ + 4-Methyl-5--2-phosphoethyl-thiazole in the cytosol. ATP:4-methyl-5-(2-hydroxyethyl)-thiazole 2-phosphotransferase (EC 2.7.1.50), encoded by WP_174655190.1.
- 4-Methyl-5--2-phosphoethyl-thiazole + 4-Amino-2-methyl-5-diphosphomethylpyrimidine -> Thiamine phosphate + PPi in the cytosol. 2-methyl-4-amino-5-hydroxymethylpyrimidine-diphosphate:4-methyl-5-(2-phosphoethyl)-thiazole 2-methyl-4-aminopyridine-5-methenyltransferase (EC 2.5.1.3), encoded by WP_094784449.1.
- 2-(2-Carboxy-4-methylthiazol-5-yl)ethyl phosphate + 2 H+ + 4-Amino-2-methyl-5-diphosphomethylpyrimidine -> CO2 + PPi + Thiamine phosphate in the cytosol. thiamine-phosphate diphosphorylase (EC 2.5.1.3), encoded by WP_094784449.1.
- Pyruvate + H+ + Glyceraldehyde3-phosphate -> CO2 + 1-deoxy-D-xylulose5-phosphate in the cytosol. 1-Deoxy-D-xylulose-5-phosphate pyruvate-lyase (carboxylating) (EC 2.2.1.7), no gene assigned.